One subsystem of Leuconostoc citreum 1300 LCIT 132 3537 30873 (ModelSEED/AGORA2_models), a genome-scale metabolic model of Leuconostoc citreum: 38 reactions and 24 genes.
The model file names no subsystems; reactions are grouped by the subsystem or pathway that their identifiers have in BiGG, VMH, KEGG or MetaCyc, so a group may be only a fragment of its pathway.

1. adenine deaminase, EC 3.5.4.2
   Adenine + H2O + H+ -> Hypoxanthine + Ammonium  (cytoplasm)
   Genes: ADC70_RS07585
   Rhea 23691; KEGG R01244; MetaNetX MNXR95443

2. Hypoxanthine Phosphoribosyltransferase (Hypoxanthine), EC 2.4.2.8
   Hypoxanthine + 5-Phospho-alpha-D-ribose 1-diphosphate -> IMP + Diphosphate  (cytoplasm)
   Genes: ADC70_RS04245 or ADC70_RS05335
   Rhea 17976; KEGG R01132; MetaNetX MNXR100752

3. Adenylate Kinase, EC 2.7.4.3
   AMP + ATP <-> 2 ADP  (cytoplasm)
   Genes: ADC70_RS08495
   Rhea 12976; KEGG R00127; MetaNetX MNXR95450

4. ADPribose Diphosphatase, EC 3.6.1.13
   ADPribose + H2O -> AMP + 2 H+ + alpha-D-Ribose 5-phosphate  (cytoplasm)
   Genes: ADC70_RS05705
   MetaNetX MNXR95480

5. Adenine Phosphoribosyltransferase, EC 2.4.2.7, 2.4.2.8
   Adenine + 5-Phospho-alpha-D-ribose 1-diphosphate -> AMP + Diphosphate  (cytoplasm)
   Genes: ADC70_RS05150
   Rhea 16612; KEGG R00190; MetaNetX MNXR95482

6. Cytidine Deaminase, EC 3.5.4.5
   Cytidine + H2O + H+ -> Ammonium + Uridine  (cytoplasm)
   Genes: ADC70_RS02890
   Rhea 16072; KEGG R01878; MetaNetX MNXR97039

7. Uridine Kinase (ATP:Uridine), EC 2.7.1.213, 2.7.1.48
   ATP + Uridine -> ADP + H+ + UMP  (cytoplasm)
   Genes: ADC70_RS01495
   KEGG R00964; MetaNetX MNXR105162

8. UMP Kinase, EC 2.7.4.14, 2.7.4.22, 2.7.4.4
   ATP + UMP <-> ADP + UDP  (cytoplasm)
   KEGG R00158; MetaNetX MNXR105118

9. uridine kinase (GTP:Uridine), EC 2.7.1.48
   GTP + Uridine -> GDP + H+ + UMP  (cytoplasm)
   Genes: ADC70_RS01495
   KEGG R00968; MetaNetX MNXR105163

10. ATPcytidine 5-Phosphotransferase, EC 2.7.1.213, 2.7.1.48
   ATP + Cytidine -> ADP + CMP + H+  (cytoplasm)
   Genes: ADC70_RS01495
   Rhea 24677; KEGG R00513; MetaNetX MNXR97041

11. cytidine kinase (GTP), EC 2.7.1.213, 2.7.1.48
   Cytidine + GTP -> CMP + GDP + H+  (cytoplasm)
   Genes: ADC70_RS01495
   Rhea 28165; KEGG R00517; MetaNetX MNXR97042

12. Cytidylate Kinase (CMP), EC 2.7.4.14, 2.7.4.25
   ATP + CMP <-> ADP + CDP  (cytoplasm)
   Genes: ADC70_RS07295
   Rhea 11603; KEGG R00512; MetaNetX MNXR97047

13. Nucleoside-Diphosphate Kinase (ATP:CDP), EC 2.7.4.6
   ATP + CDP <-> ADP + CTP  (cytoplasm)
   Genes: ADC70_RS03565
   Rhea 25240; KEGG R00570; MetaNetX MNXR101936

14. Ribonucleoside-Diphosphate Reductase (CDP), EC 1.17.4.1
   CDP + Reduced thioredoxin -> dCDP + H2O + Oxidized thioredoxin  (cytoplasm)
   Genes: ADC70_RS08360 and ADC70_RS08355 and ADC70_RS08365
   KEGG R02024; MetaNetX MNXR104064

15. Cytidylate Kinase (dCMP), EC 2.7.4.13, 2.7.4.14, 2.7.4.25
   ATP + dCMP <-> ADP + dCDP  (cytoplasm)
   Genes: ADC70_RS07295
   Rhea 25097; KEGG R01665; MetaNetX MNXR97053

16. Nucleoside-Diphosphate Kinase (ATP:dCDP), EC 2.7.4.6
   ATP + dCDP <-> ADP + dCTP  (cytoplasm)
   Genes: ADC70_RS03565
   Rhea 27681; KEGG R02326; MetaNetX MNXR101939

17. Deoxycytidine Deaminase, EC 3.5.4.5
   Deoxycytidine + H2O + H+ -> Deoxyuridine + Ammonium  (cytoplasm)
   Genes: ADC70_RS02890
   Rhea 13436; KEGG R02485; MetaNetX MNXR97207

18. Deoxyuridine Kinase (ATP:Deoxyuridine), EC 2.7.1.145, 2.7.1.21
   ATP + Deoxyuridine -> ADP + dUMP + H+  (cytoplasm)
   Genes: ADC70_RS04395
   Rhea 28209; KEGG R02099; MetaNetX MNXR97817

19. Thymidylate Synthase, EC 2.1.1.45
   dUMP + 5,10-Methylenetetrahydrofolate -> 7,8-Dihydrofolate + dTMP  (cytoplasm)
   Genes: ADC70_RS03755
   KEGG R02101; MetaNetX MNXR104889

20. DTMP Kinase, EC 2.7.4.12, 2.7.4.13, 2.7.4.9
   ATP + dTMP -> ADP + dTDP  (cytoplasm)
   Genes: ADC70_RS04560
   Rhea 13520; KEGG R02094; MetaNetX MNXR97804

21. Nucleoside-Diphosphate Kinase (ATP:dTDP), EC 2.7.4.6
   ATP + dTDP <-> ADP + dTTP  (cytoplasm)
   Genes: ADC70_RS03565
   Rhea 27685; KEGG R02093; MetaNetX MNXR101937

22. Deoxyguanylate Kinase (dGMP:ATP), EC 2.7.4.12, 2.7.4.13, 2.7.4.8
   ATP + dGMP <-> ADP + dGDP  (cytoplasm)
   Genes: ADC70_RS05030 or ADC70_RS02690
   Rhea 12700; KEGG R02090; MetaNetX MNXR97320

23. Nucleoside-Diphosphate Kinase (ATP:dGDP), EC 2.7.4.6
   ATP + dGDP <-> ADP + dGTP  (cytoplasm)
   Genes: ADC70_RS03565
   Rhea 27693; KEGG R01857; MetaNetX MNXR96118

24. Guanine Phosphoribosyltransferase, EC 2.4.2.22, 2.4.2.7, 2.4.2.8
   Guanine + 5-Phospho-alpha-D-ribose 1-diphosphate -> GMP + Diphosphate  (cytoplasm)
   Genes: ADC70_RS04245 or ADC70_RS05335
   Rhea 25427; KEGG R01229; MetaNetX MNXR100409

25. Guanylate Kinase (GMP:ATP), EC 2.7.4.8
   ATP + GMP <-> ADP + GDP  (cytoplasm)
   Genes: ADC70_RS02690 or ADC70_RS05030
   Rhea 20783; KEGG R00332; MetaNetX MNXR100144

26. Inosine hydrolase, EC 3.2.2.8
   H2O + Inosine -> Hypoxanthine + D-ribose  (cytoplasm)
   Genes: ADC70_RS03420 or ADC70_RS03245
   MetaNetX MNXR69281

27. Nucleoside-Diphosphate Kinase (ATP:GDP), EC 2.7.4.6
   ATP + GDP <-> ADP + GTP  (cytoplasm)
   Genes: ADC70_RS03565
   Rhea 27689; KEGG R00330; MetaNetX MNXR96119

28. Nucleoside-Diphosphate Kinase (ATP:UDP), EC 2.7.4.6
   ATP + UDP <-> ADP + UTP  (cytoplasm)
   Genes: ADC70_RS03565
   Rhea 25101; KEGG R00156; MetaNetX MNXR101935

29. Nicotinate-Nucleotide Adenylyltransferase, EC 2.7.7.1, 2.7.7.18
   ATP + H+ + Nicotinate D-ribonucleotide -> Deamino-NAD+ + Diphosphate  (cytoplasm)
   Genes: ADC70_RS06040
   Rhea 22863; KEGG R03005; MetaNetX MNXR101978

30. Ribonucleoside-Diphosphate Reductase (ADP), EC 1.17.4.1
   ADP + Reduced thioredoxin -> dADP + H2O + Oxidized thioredoxin  (cytoplasm)
   Genes: ADC70_RS08365 and ADC70_RS08355 and ADC70_RS08360
   KEGG R02017; MetaNetX MNXR104060

31. Nucleoside-Diphosphate Kinase (ATP:dADP), EC 2.7.4.6
   ATP + dADP <-> ADP + dATP  (cytoplasm)
   Genes: ADC70_RS03565
   Rhea 27677; KEGG R01137; MetaNetX MNXR101940

32. Ribonucleoside-Diphosphate Reductase (GDP), EC 1.17.4.1
   GDP + Reduced thioredoxin -> dGDP + H2O + Oxidized thioredoxin  (cytoplasm)
   Genes: ADC70_RS08360 and ADC70_RS08355 and ADC70_RS08365
   KEGG R02019; MetaNetX MNXR104062

33. Ribonucleoside-Diphosphate Reductase (UDP), EC 1.17.4.1
   Reduced thioredoxin + UDP -> dUDP + H2O + Oxidized thioredoxin  (cytoplasm)
   Genes: ADC70_RS08355 and ADC70_RS08360 and ADC70_RS08365
   KEGG R02018; MetaNetX MNXR104066

34. Nucleoside-Diphosphate Kinase (ATP:dUDP), EC 2.7.4.6
   ATP + dUDP <-> ADP + dUTP  (cytoplasm)
   Genes: ADC70_RS03565
   Rhea 28585; KEGG R02331; MetaNetX MNXR101938

35. DUTP Diphosphatase, EC 3.6.1.-, 3.6.1.23, 3.6.1.9
   dUTP + H2O -> dUMP + H+ + Diphosphate  (cytoplasm)
   Genes: ADC70_RS02355
   Rhea 10251; KEGG R02100; MetaNetX MNXR97822

36. Thymidine Kinase (ATP:Thymidine), EC 2.7.1.145, 2.7.1.21
   ATP + Thymidine -> ADP + dTMP + H+  (cytoplasm)
   Genes: ADC70_RS04395
   KEGG R01567; MetaNetX MNXR104885

37. uracil phosphoribosyltransferase, EC 2.4.2.9
   5-Phospho-alpha-D-ribose 1-diphosphate + uracil -> Diphosphate + UMP  (cytoplasm)
   Genes: (ADC70_RS01075 or ADC70_RS00380) and ADC70_RS00380
   KEGG R00966; MetaNetX MNXR105142

38. Xanthosine hydrolase, EC 3.2.2.8
   H2O + xanthosine -> D-ribose + Xanthine  (cytoplasm)
   Genes: ADC70_RS03245 or ADC70_RS03420
   MetaNetX MNXR70077

Subsystem: Nucleotide Salvage Pathway